One subsystem of SRR9275126.asm1 (Gibbons-Lab/2021_microbiome_course_data), a genome-scale metabolic model of an organism or community that the file does not name: 19 reactions and 25 genes.
The model file names no subsystems; reactions are grouped by the subsystem or pathway that their identifiers have in BiGG, VMH, KEGG or MetaCyc, so a group may be only a fragment of its pathway.

reaction | equation | compartment | EC | gene rule | PMID
AADb | Acetate + ATP <-> Acetyl-adenylate + Diphosphate | cytosol | - | k141_26_77 or k141_54_42 | -
AADa | Acetyl-adenylate + Coenzyme A <-> Acetyl-CoA + AMP | cytosol | - | k141_26_77 or k141_54_42 | -
Acetaldehyde dehydrogenase (acetylating) | Acetaldehyde + Coenzyme A + Nicotinamide adenine dinucleotide <-> Acetyl-CoA + H+ + Nicotinamide adenine dinucleotide - reduced | cytosol | 1.2.1.10 | k141_54_29 | -
Phosphotransacetylase | Acetyl-CoA + Phosphate <-> Acetyl phosphate + Coenzyme A | cytosol | 2.3.1.8 | k141_54_110 or k141_92_173 | -
Acetate kinase | Acetate + ATP <-> Acetyl phosphate + ADP | cytosol | 2.7.2.1, 2.7.2.15 | k141_54_109 or k141_66_54 | -
Succinyl-CoA:acetate CoA transferase | Acetate + Succinyl-CoA <-> Acetyl-CoA + Succinate | cytosol | 2.8.3.18 | k141_19_57 | -
2-alpha-Hydroxyethylthiamine diphosphate lipoamide | Hydroxy ethyl Thiamin diphosphate + Lipoamide <-> S-Acetyldihydrolipoamide + Thiamine diphosphate | cytosol | - | k141_102_30 | -
Acetyl-CoA synthetase | Acetate + ATP + Coenzyme A -> Acetyl-CoA + AMP + Diphosphate | cytosol | 6.2.1.1 | k141_26_77 or k141_54_42 | -
Aldose reductase (acetol) | Acetol cytosol + H+ + Nicotinamide adenine dinucleotide phosphate - reduced -> (S)-Propane-1,2-diol + Nicotinamide adenine dinucleotide phosphate | cytosol | - | k141_80_40 | -
D-Lactaldehyde NAD+ oxidoreductase (glutathione-formylating) | Reduced glutathione + D-Lactaldehyde + Nicotinamide adenine dinucleotide <-> H+ + (R)-S-Lactoylglutathione + Nicotinamide adenine dinucleotide - reduced | cytosol | - | - | -
D-lactate dehydrogenase | D-Lactate + Nicotinamide adenine dinucleotide <-> H+ + Nicotinamide adenine dinucleotide - reduced + Pyruvate | cytosol | 1.1.1.28 | k141_111_345 or k141_27_6 | -
Pyruvate formate lyase | Coenzyme A + Pyruvate -> Acetyl-CoA + Formate | cytosol | 2.3.1.54 | k141_29_96 or k141_29_97 or k141_55_10 or (k141_29_96 and k141_29_97) | -
Pyruvate flavodoxin oxidoreductase | Coenzyme A + Flavodoxin (oxidized) - obsolete + H+ + Pyruvate -> Acetyl-CoA + CO2 + Flavodoxin (reduced) - obsolete | cytosol | 1.2.7.-, 1.2.7.1 | (k141_102_31 and k141_95_83) or (k141_114_88 and k141_95_83) | -
Pyruvate oxidase | H+ + O2 + Phosphate + Pyruvate -> Acetyl phosphate + CO2 + Hydrogen peroxide | cytosol | - | k141_96_43 | -
Sodium transport out via ABC system | ATP [cytosol] + H2O [cytosol] + Sodium [cytosol] -> ADP [cytosol] + H+ [cytosol] + Sodium [extracellular space] + Phosphate [cytosol] | several | 3.6.3.15, 3.6.3.7 | k141_40_88 or (k141_114_172 and k141_114_173) | -
Oxaloacetate decarboxylase | H+ + Oxaloacetate -> CO2 + Pyruvate | cytosol | 1.1.1.38, 1.1.1.40, 4.1.1.3 | k141_63_55 or k141_92_173 | -
Oxaloacetate decarboxylase sodium pump | H+ [cytosol] + 2 Sodium [cytosol] + Oxaloacetate [cytosol] -> CO2 [cytosol] + 2 Sodium [periplasm] + Pyruvate [cytosol] | several | - | k141_21_116 and k141_63_55 | -
Alcohol dehydrogenase  reverse rxn  acetaldehyde   ethanol | Acetaldehyde + H+ + Nicotinamide adenine dinucleotide - reduced <-> Ethanol + Nicotinamide adenine dinucleotide | cytosol | 1.1.1.1, 1.1.1.71 | k141_54_29 or k141_58_4 | -
Alcohol dehydrogenase (ethanol) | Ethanol + Nicotinamide adenine dinucleotide <-> Acetaldehyde + H+ + Nicotinamide adenine dinucleotide - reduced | cytosol | 1.1.1.1, 1.1.1.71 | k141_54_29 or k141_58_4 | -

Genes: k141_26_77, k141_54_42, k141_54_29, k141_54_109, k141_66_54, k141_102_30, k141_58_4, k141_80_40, k141_111_345, k141_27_6, k141_40_88, k141_114_172, k141_114_173, k141_63_55, k141_92_173, k141_21_116, k141_29_96, k141_29_97, k141_55_10, k141_102_31, k141_95_83, k141_114_88, k141_54_110, k141_96_43, k141_19_57

Subsystem: Pyruvate metabolism